Path2Models BMID000000142673: Dioxin degradation
Organism: Listeria monocytogenes Finland 1998
2 reactions and 2 genes.
The model assigns no subsystems; reactions are grouped by the KEGG pathway of their KEGG reaction, so a group may be only a fragment of its pathway. Arrows are two-way because the pipeline did not curate directions.

1. acetaldehyde:NAD+ oxidoreductase (CoA-acetylating), EC 1.2.1.10
   H(+) + NADH(2-) + acetyl-CoA(4-) <=> CoA + acetaldehyde + NAD(+)  (intracellular)
   Genes: LMLG_1155

2. R03966, EC 5.3.2.-, 5.3.2.6
   (3E)-2-oxohex-3-enedioate <=> (3E)-2-oxohex-3-enedioate  (intracellular)
   Genes: LMLG_2528